A KEGG organism pathway
Organism: Chlamydia trachomatis RC-J/953 (Prokaryotes > Bacteria > Chlamydiota > Chlamydia)
The steps and any description are KEGG's general ones. This genome's genes are matched to them by orthology.

## Reaction sequence 1
1) ADP => dADP. dADP + Thioredoxin disulfide + H2O <=> Thioredoxin + ADP (R02017, EC 1.17.4.1). Catalysed by ribonucleoside-diphosphate reductase alpha chain: CTRC953_04390; ribonucleoside-diphosphate reductase beta chain: CTRC953_04395.
2) dADP <=> dATP. ATP + dADP <=> ADP + dATP (R01137, EC 2.7.4.6). Catalysed by nucleoside-diphosphate kinase: ndk (CTRC953_02635).
3) New starting compound: GDP => dGDP. dGDP + Thioredoxin disulfide + H2O <=> GDP + Thioredoxin (R02019, EC 1.17.4.1). Catalysed by ribonucleoside-diphosphate reductase alpha chain: CTRC953_04390; ribonucleoside-diphosphate reductase beta chain: CTRC953_04395.
4) dGDP <=> dGTP. ATP + dGDP <=> ADP + dGTP (R01857, EC 2.7.4.6). Catalysed by nucleoside-diphosphate kinase: ndk.
5) New starting compound: CDP => dCDP. dCDP + Thioredoxin disulfide + H2O <=> Thioredoxin + CDP (R02024, EC 1.17.4.1). Catalysed by ribonucleoside-diphosphate reductase alpha chain: CTRC953_04390; ribonucleoside-diphosphate reductase beta chain: CTRC953_04395.
6) dCDP <=> dCTP. ATP + dCDP <=> ADP + dCTP (R02326, EC 2.7.4.6). Catalysed by nucleoside-diphosphate kinase: ndk.
7) New starting compound: UDP <=> dUDP. dUDP + Thioredoxin disulfide + H2O <=> Thioredoxin + UDP (R02018, EC 1.17.4.1). Catalysed by ribonucleoside-diphosphate reductase alpha chain: CTRC953_04390; ribonucleoside-diphosphate reductase beta chain: CTRC953_04395.
8) dUDP <=> dUTP. ATP + dUDP <=> ADP + dUTP (R02331, EC 2.7.4.6). Catalysed by nucleoside-diphosphate kinase: ndk.

## Reaction sequence 2
1) UMP <=> UDP. ATP + UMP <=> ADP + UDP (R00158, EC 2.7.4.22). Catalysed by uridylate kinase: pyrH (CTRC953_03575).
2) UDP <=> UTP. ATP + UDP <=> ADP + UTP (R00156, EC 2.7.4.6). Catalysed by nucleoside-diphosphate kinase: ndk.
3) UTP => CTP. ATP + UTP + Ammonia <=> ADP + Orthophosphate + CTP (R00571, EC 6.3.4.2). Catalysed by CTP synthase: pyrG (CTRC953_00945). Alternatively: ATP + UTP + L-Glutamine + H2O <=> ADP + Orthophosphate + CTP + L-Glutamate (R00573, EC 6.3.4.2). Catalysed by CTP synthase: pyrG.
4) CTP <=> CDP. ATP + CDP <=> ADP + CTP (R00570, EC 2.7.4.6). Catalysed by nucleoside-diphosphate kinase: ndk.

## Reaction sequence 3 (genes listed for only part of it)
1) UDP <=> dUDP. Reaction R02018 (CTRC953_04390, CTRC953_04395), as in step 7 of reaction sequence 1.
2) dUDP <=> dUTP. Reaction R02331 (ndk), as in step 8 of reaction sequence 1.
3) dUTP => dUMP. dUTP + H2O <=> dUMP + Diphosphate (R02100, EC 3.6.1.23). Catalysed by dUTP diphosphatase: dut (CTRC953_01500).
4) dUMP => dTMP. Reaction R02101 or R06613. No gene is listed for this step.
5) dTMP => dTDP. ATP + dTMP <=> ADP + dTDP (R02094, EC 2.7.4.9). Catalysed by dTMP kinase: tmk (CTRC953_00970).
6) dTDP <=> dTTP. ATP + dTDP <=> ADP + dTTP (R02093, EC 2.7.4.6). Catalysed by nucleoside-diphosphate kinase: ndk.

## Reaction sequence 4 (genes listed for only part of it)
1) AMP => IMP. Reaction R00181. No gene is listed for this step.
2) IMP => Inosine. IMP + H2O <=> Inosine + Orthophosphate (R01126, EC 3.1.3.5). Catalysed by 5'/3'-nucleotidase: surE (CTRC953_01120).
3) From the substrate of step 1: AMP => Adenosine. AMP + H2O <=> Adenosine + Orthophosphate (R00183, EC 3.1.3.5). Catalysed by 5'/3'-nucleotidase: surE.
4) Adenosine => Inosine. Adenosine + H2O <=> Inosine + Ammonia (R01560, EC 3.5.4.4). Catalysed by purine-nucleoside/S-methyl-5'-thioadenosine phosphorylase / adenosine deaminase: CTRC953_00300.
5) Inosine <=> Hypoxanthine. Inosine + Orthophosphate <=> Hypoxanthine + alpha-D-Ribose 1-phosphate (R01863, EC 2.4.2.1). Catalysed by purine-nucleoside/S-methyl-5'-thioadenosine phosphorylase / adenosine deaminase: CTRC953_00300.
6) Hypoxanthine => Xanthine. Reaction R01768 or R01769. No gene is listed for this step.
7) Xanthine => Urate. Reaction R02103 or R02107. No gene is listed for this step.

## Reaction sequence 5 (genes listed for only part of it)
1) IMP => N6-(1,2-Dicarboxyethyl)-AMP. Reaction R01135. No gene is listed for this step.
2) N6-(1,2-Dicarboxyethyl)-AMP => AMP. Reaction R01083. No gene is listed for this step.
3) AMP <=> ADP. ATP + AMP <=> 2 ADP (R00127, EC 2.7.4.3). Catalysed by adenylate kinase: adk (CTRC953_00670).
4) ADP <=> ATP. ATP + NDP <=> ADP + Nucleoside triphosphate (R00331, EC 2.7.4.6). Catalysed by nucleoside-diphosphate kinase: ndk.

## Reaction sequence 6 (genes listed for only part of it)
1) IMP => Xanthosine 5'-phosphate. Reaction R01130. No gene is listed for this step.
2) Xanthosine 5'-phosphate => GMP. Reaction R01230 or R01231. No gene is listed for this step.
3) GMP <=> GDP. ATP + GMP <=> ADP + GDP (R00332, EC 2.7.4.8). Catalysed by guanylate kinase: gmk (CTRC953_00160).
4) GDP <=> GTP. ATP + GDP <=> ADP + GTP (R00330, EC 2.7.4.6). Catalysed by nucleoside-diphosphate kinase: ndk.

## Reaction sequence 7 (genes listed for only part of it)
1) GMP => Guanosine. GMP + H2O <=> Guanosine + Orthophosphate (R01227, EC 3.1.3.5). Catalysed by 5'/3'-nucleotidase: surE.
2) Guanosine <=> Guanine. Guanosine + Orthophosphate <=> Guanine + alpha-D-Ribose 1-phosphate (R02147, EC 2.4.2.1). Catalysed by purine-nucleoside/S-methyl-5'-thioadenosine phosphorylase / adenosine deaminase: CTRC953_00300.
3) Guanine => Xanthine. Reaction R01676. No gene is listed for this step.
4) Xanthine => Urate. Reaction R02103 or R02107. No gene is listed for this step.

## Further reactions
  AMP => Adenine. AMP + H2O <=> Adenine + D-Ribose 5-phosphate (R00182, EC 3.2.2.4). Catalysed by AMP nucleosidase: CTRC953_03965.
  dGMP => Deoxyguanosine. dGMP + H2O <=> Deoxyguanosine + Orthophosphate (R01968, EC 3.1.3.5). Catalysed by 5'/3'-nucleotidase: surE.
  dGMP <=> dGDP. ATP + dGMP <=> ADP + dGDP (R02090, EC 2.7.4.8). Catalysed by guanylate kinase: gmk.
  UMP => Uridine. UMP + H2O <=> Uridine + Orthophosphate (R00963, EC 3.1.3.5). Catalysed by 5'/3'-nucleotidase: surE.
  CMP => Cytidine. CMP + H2O <=> Cytidine + Orthophosphate (R00511, EC 3.1.3.5). Catalysed by 5'/3'-nucleotidase: surE.
  CMP <=> CDP. ATP + CMP <=> ADP + CDP (R00512, EC 2.7.4.25). Catalysed by CMP/dCMP kinase: cmk (CTRC953_02365).
  dUMP => dUDP. ATP + dUMP <=> ADP + dUDP (R02098, EC 2.7.4.9). Catalysed by dTMP kinase: tmk.
  dUMP => Deoxyuridine. dUMP + H2O <=> Deoxyuridine + Orthophosphate (R02102, EC 3.1.3.5). Catalysed by 5'/3'-nucleotidase: surE.
  dCMP => Deoxycytidine. dCMP + H2O <=> Deoxycytidine + Orthophosphate (R01664, EC 3.1.3.5). Catalysed by 5'/3'-nucleotidase: surE.
  dCMP <=> dCDP. ATP + dCMP <=> ADP + dCDP (R01665, EC 2.7.4.25). Catalysed by CMP/dCMP kinase: cmk.
  dCTP => dUTP. dCTP + H2O <=> dUTP + Ammonia (R02325, EC 3.5.4.13). Catalysed by dCTP deaminase: dcd (CTRC953_00200).
  dTMP => Thymidine. dTMP + H2O <=> Thymidine + Orthophosphate (R01569, EC 3.1.3.5). Catalysed by 5'/3'-nucleotidase: surE.
  dTTP => dTMP. dTTP + H2O <=> dTMP + Diphosphate (R11323, EC 3.6.1.-). Catalysed by nucleoside triphosphate pyrophosphatase: CTRC953_01800.
  Adenosine <=> Adenine. Adenosine + Orthophosphate <=> Adenine + alpha-D-Ribose 1-phosphate (R01561, EC 2.4.2.1). Catalysed by purine-nucleoside/S-methyl-5'-thioadenosine phosphorylase / adenosine deaminase: CTRC953_00300.
  Xanthosine 5'-phosphate => Xanthosine. Xanthosine 5'-phosphate + H2O <=> Xanthosine + Orthophosphate (R02719, EC 3.1.3.5). Catalysed by 5'/3'-nucleotidase: surE.
  UTP => UMP. UTP + H2O <=> UMP + Diphosphate (R00662, EC 3.6.1.-). Catalysed by nucleoside triphosphate pyrophosphatase: CTRC953_01800.
  CTP => CMP. CTP + H2O <=> CMP + Diphosphate (R00515, EC 3.6.1.-). Catalysed by nucleoside triphosphate pyrophosphatase: CTRC953_01800.
  XTP => Xanthosine 5'-phosphate. XTP + H2O <=> Xanthosine 5'-phosphate + Diphosphate (R02720, EC 3.6.1.66). Catalysed by XTP/dITP diphosphohydrolase: CTRC953_03180.
  dIDP <=> dITP. ATP + dIDP <=> ADP + dITP (R03530, EC 2.7.4.6). Catalysed by nucleoside-diphosphate kinase: ndk.
  dITP => 2'-Deoxyinosine 5'-phosphate. dITP + H2O <=> 2'-Deoxyinosine 5'-phosphate + Diphosphate (R03531, EC 3.6.1.66). Catalysed by XTP/dITP diphosphohydrolase: CTRC953_03180.
  2'-Deoxyinosine 5'-phosphate => Deoxyinosine. 2'-Deoxyinosine 5'-phosphate + H2O <=> Deoxyinosine + Orthophosphate (R12958, EC 3.1.3.5). Catalysed by 5'/3'-nucleotidase: surE.
  IDP <=> ITP. ATP + IDP <=> ADP + ITP (R00722, EC 2.7.4.6). Catalysed by nucleoside-diphosphate kinase: ndk.
  dAMP <=> dADP. ATP + dAMP <=> ADP + dADP (R01547, EC 2.7.4.3). Catalysed by adenylate kinase: adk.
  dAMP => Deoxyadenosine. dAMP + H2O <=> Deoxyadenosine + Orthophosphate (R02088, EC 3.1.3.5). Catalysed by 5'/3'-nucleotidase: surE.

This pathway is Nucleotide metabolism - Chlamydia trachomatis RC-J/953.
KEGG pathway cthj01232
Class: Pathway map

## Modules complete in this genome
  Pyrimidine ribonucleotide biosynthesis, UMP => UDP/UTP,CDP/CTP (M00052)
  Deoxyribonucleotide biosynthesis, ADP/GDP/CDP/UDP => dATP/dGTP/dCTP/dUTP (M00053)
